Lactobacillus plantarum strain LY-78 (Tjmoutinho/Lactobacillus): Glycolysis / Gluconeogenesis
Organism: Lactiplantibacillus plantarum
22 reactions and 41 genes.
The model file names no subsystems; reactions are grouped by the subsystem or pathway that their identifiers have in BiGG, VMH, KEGG or MetaCyc, so a group may be only a fragment of its pathway.

1. ATP:oxaloacetate carboxy-lyase (transphosphorylating;phosphoenolpyruvate-forming), EC 4.1.1.49
   ATP + Oxaloacetate => ADP + CO2 + Phosphoenolpyruvate  (cytosol)
   Genes: 1590_._293_._peg_._2047

2. ITP:oxaloacetate carboxy-lyase (adding ITP; phosphoenolpyruvate-forming), EC 4.1.1.32
   Oxaloacetate + ITP <=> CO2 + Phosphoenolpyruvate + IDP  (cytosol)
   Genes: 1590_._293_._peg_._625

3. ATP:pyruvate 2-O-phosphotransferase, EC 2.7.1.40
   ATP + Pyruvate <=> ADP + Phosphoenolpyruvate + H+  (cytosol)
   Genes: 1590_._293_._peg_._374

4. 2-phospho-D-glycerate hydro-lyase (phosphoenolpyruvate-forming), EC 4.2.1.11
   2-Phospho-D-glycerate <=> H2O + Phosphoenolpyruvate  (cytosol)
   Genes: 1590_._293_._peg_._1266 or 1590_._293_._peg_._352

5. Salicin 6-phosphate glucohydrolase, EC 3.2.1.86
   H2O + Salicin-6P => beta-D-Glucose 6-phosphate + Saligenin  (cytosol)
   Genes: (1590_._293_._peg_._1508 or 1590_._293_._peg_._1958 or 1590_._293_._peg_._1959 or 1590_._293_._peg_._1962 or 1590_._293_._peg_._2290 or 1590_._293_._peg_._2402 or 1590_._293_._peg_._2617 or 1590_._293_._peg_._2618 or 1590_._293_._peg_._791) or (1590_._293_._peg_._1508 or 1590_._293_._peg_._1958 or 1590_._293_._peg_._1959 or 1590_._293_._peg_._1962 or 1590_._293_._peg_._2290 or 1590_._293_._peg_._2402 or 1590_._293_._peg_._2617 or 1590_._293_._peg_._2618 or 1590_._293_._peg_._791)

6. beta-D-Glucose 6-phosphate ketol-isomerase, EC 5.3.1.9
   beta-D-Glucose 6-phosphate <=> D-fructose-6-phosphate  (cytosol)
   Genes: 1590_._293_._peg_._2841

7. ATP:beta-D-glucose 6-phosphotransferase, EC 2.7.1.1, 2.7.1.2
   ATP + beta-D-Glucose <=> ADP + H+ + beta-D-Glucose 6-phosphate  (cytosol)
   Genes: 1590_._293_._peg_._663

8. alpha-D-Glucose 6-phosphate ketol-isomerase, EC 5.1.3.15, 5.3.1.9
   D-glucose-6-phosphate <=> beta-D-Glucose 6-phosphate  (cytosol)
   Genes: 1590_._293_._peg_._2841

9. D-Glyceraldehyde-3-phosphate:NAD+ oxidoreductase(phosphorylating), EC 1.2.1.12, 1.2.1.59
   NAD + Phosphate + Glyceraldehyde3-phosphate <=> NADH + H+ + 1,3-Bisphospho-D-glycerate  (cytosol)
   Genes: 1590_._293_._peg_._1269

10. ATP:3-phospho-D-glycerate 1-phosphotransferase, EC 2.7.2.3
   ATP + 3-Phosphoglycerate <=> ADP + 1,3-Bisphospho-D-glycerate  (cytosol)
   Genes: 1590_._293_._peg_._1268

11. GTP:oxaloacetate carboxy-lyase (adding GTP;phosphoenolpyruvate-forming), EC 4.1.1.32
   Oxaloacetate + GTP => CO2 + GDP + Phosphoenolpyruvate  (cytosol)
   Genes: 1590_._293_._peg_._625

12. (S)-Lactate:NAD+ oxidoreductase, EC 1.1.1.27
   NAD + L-Lactate <=> NADH + Pyruvate + H+  (cytosol)
   Genes: (1590_._293_._peg_._1002 or 1590_._293_._peg_._1435 or 1590_._293_._peg_._1570 or 1590_._293_._peg_._2923 or 1590_._293_._peg_._911) or (1590_._293_._peg_._1002 or 1590_._293_._peg_._1435 or 1590_._293_._peg_._1570 or 1590_._293_._peg_._2923 or 1590_._293_._peg_._911)

13. pyruvate:thiamin diphosphate acetaldehydetransferase (decarboxylating), EC 1.2.4.1, 2.2.1.6, 4.1.1.1
   Pyruvate + TPP + H+ => CO2 + 2-Hydroxyethyl-ThPP  (cytosol)
   Genes: 1590_._293_._peg_._1077 or (1590_._293_._peg_._90 and 1590_._293_._peg_._91)

14. 2-(alpha-Hydroxyethyl)thiamine diphosphate:lipoamide, EC 1.2.4.1
   Lipoamide + 2-Hydroxyethyl-ThPP <=> TPP + S-Acetyldihydrolipoamide  (cytosol)
   Genes: 1590_._293_._peg_._90 and 1590_._293_._peg_._91

15. acetyl-CoA:enzyme N6-(dihydrolipoyl)lysine S-acetyltransferase, EC 2.3.1.12
   Acetyl-CoA + Dihydrolipoamide <=> CoA + S-Acetyldihydrolipoamide  (cytosol)
   Genes: 1590_._293_._peg_._92

16. D-glyceraldehyde-3-phosphate aldose-ketose-isomerase, EC 5.3.1.1
   Glyceraldehyde3-phosphate <=> Glycerone-phosphate  (cytosol)
   Genes: 1590_._293_._peg_._1267

17. Arbutin 6-phosphate glucohydrolase, EC 3.2.1.86
   H2O + Arbutin-6P => Quinol + beta-D-Glucose 6-phosphate  (cytosol)
   Genes: (1590_._293_._peg_._1508 or 1590_._293_._peg_._1958 or 1590_._293_._peg_._1959 or 1590_._293_._peg_._1962 or 1590_._293_._peg_._2290 or 1590_._293_._peg_._2402 or 1590_._293_._peg_._2617 or 1590_._293_._peg_._2618 or 1590_._293_._peg_._791) or (1590_._293_._peg_._1508 or 1590_._293_._peg_._1958 or 1590_._293_._peg_._1959 or 1590_._293_._peg_._1962 or 1590_._293_._peg_._2290 or 1590_._293_._peg_._2402 or 1590_._293_._peg_._2617 or 1590_._293_._peg_._2618 or 1590_._293_._peg_._791)

18. 2-Phospho-D-glycerate 2,3-phosphomutase, EC 5.4.2.1, 5.4.2.11, 5.4.2.12
   2-Phospho-D-glycerate <=> 3-Phosphoglycerate  (cytosol)
   Genes: 1590_._293_._peg_._1382 or 1590_._293_._peg_._2259

19. Ethanol:NAD+ oxidoreductase, EC 1.1.1.1, 1.1.1.71
   NAD + Ethanol <=> NADH + H+ + Acetaldehyde  (cytosol)
   Genes: (1590_._293_._peg_._1593 or 1590_._293_._peg_._1900 or 1590_._293_._peg_._2365 or 1590_._293_._peg_._2536 or 1590_._293_._peg_._581) or (1590_._293_._peg_._1593 or 1590_._293_._peg_._1900 or 1590_._293_._peg_._2365 or 1590_._293_._peg_._2536 or 1590_._293_._peg_._581)

20. Acetaldehyde:NAD+ oxidoreductase, EC 1.2.1.3, 1.2.1.5
   H2O + NAD + Acetaldehyde => NADH + Acetate + 2 H+  (cytosol)
   Genes: 1590_._293_._peg_._1839

21. alpha-D-Glucose 1-phosphate 1,6-phosphomutase, EC 5.4.2.2, 5.4.2.5
   Glucose-1-phosphate <=> D-glucose-6-phosphate  (cytosol)
   Genes: 1590_._293_._peg_._1291 or (1590_._293_._peg_._1825 or 1590_._293_._peg_._1852)

22. D-glucose 1-epimerase, EC 5.1.3.3
   D-Glucose <=> beta-D-Glucose  (cytosol)
   Genes: 1590_._293_._peg_._1234 or 1590_._293_._peg_._1986

Genes: 1590_._293_._peg_._2047, 1590_._293_._peg_._90, 1590_._293_._peg_._91, 1590_._293_._peg_._625, 1590_._293_._peg_._374, 1590_._293_._peg_._1508, 1590_._293_._peg_._1958, 1590_._293_._peg_._1959, 1590_._293_._peg_._1962, 1590_._293_._peg_._2290, 1590_._293_._peg_._2402, 1590_._293_._peg_._2617, 1590_._293_._peg_._2618, 1590_._293_._peg_._791, 1590_._293_._peg_._1269, 1590_._293_._peg_._1839, 1590_._293_._peg_._2841, 1590_._293_._peg_._1002, 1590_._293_._peg_._1435, 1590_._293_._peg_._1570, 1590_._293_._peg_._2923, 1590_._293_._peg_._911, 1590_._293_._peg_._1267, 1590_._293_._peg_._92, 1590_._293_._peg_._663, 1590_._293_._peg_._1268, 1590_._293_._peg_._1382, 1590_._293_._peg_._2259, 1590_._293_._peg_._1593, 1590_._293_._peg_._1900, 1590_._293_._peg_._2365, 1590_._293_._peg_._2536, 1590_._293_._peg_._581, 1590_._293_._peg_._1077, 1590_._293_._peg_._1266, 1590_._293_._peg_._352, 1590_._293_._peg_._1291, 1590_._293_._peg_._1825, 1590_._293_._peg_._1852, 1590_._293_._peg_._1234, 1590_._293_._peg_._1986